Phenylalanine metabolism in Synechococcus sp. JA-2-3B'a(2-13)
Subsystem of KBase model GCF_000013225.1, a genome-scale metabolic model of Synechococcus sp. JA-2-3B'a(2-13). It holds 3 reactions and 3 genes.
The model file names no subsystems; reactions are grouped by the subsystem or pathway that their identifiers have in BiGG, VMH, KEGG or MetaCyc, so a group may be only a fragment of its pathway.

reaction | equation | compartment | EC | gene rule | PMID
acetaldehyde:NAD+ oxidoreductase (CoA-acetylating) | NAD + CoA + Acetaldehyde <=> NADH + Acetyl-CoA + H+ | cytosol | 1.2.1.10 | CYB_RS01150 | -
L-Phenylalanine:2-oxoglutarate aminotransferase | 2-Oxoglutarate + L-Phenylalanine <=> L-Glutamate + Phenylpyruvate | cytosol | 2.6.1.1, 2.6.1.5, 2.6.1.57 | CYB_RS01220 | -
Phenylpyruvate:oxygen oxidoreductase (hydroxylating,decarboxylating) | O2 + Phenylpyruvate => CO2 + 2-Hydroxyphenylacetate | cytosol | 1.13.11.27 | CYB_RS01175 | -

Genes: CYB_RS01150, CYB_RS01175, CYB_RS01220